One subsystem of AGORA 1.03 Streptococcus salivarius JIM8777, a genome-scale metabolic model of Streptococcus salivarius JIM8777: 92 reactions and 3 genes.

1. 10-methyl-undecanoyl-ACPmalonyl-[acyl-carrier-protein] C-acyltransferase (decarboxylating)
   10-methyl-undecanoyl-ACP + H+ + Malonyl-[acyl-carrier protein] => 12-methyl-3-oxo-tridecanoyl-ACP + acyl carrier protein + CO2  (cytosol)
   Genes: g.26457.CDS.215 and g.26457.CDS.776

2. 12-methyl-3-oxo-tridecanoyl-ACPNADP+ oxidoreductase
   12-methyl-3-oxo-tridecanoyl-ACP + H+ + NADPH <=> 12-methyl-3-hydroxy-tridecanoyl-ACP + NADP+  (cytosol)
   Genes: g.26457.CDS.324

3. acyl-[acyl-carrier-protein] synthetase  (n-C18:0), EC 6.2.1.20
   acyl carrier protein + ATP + octadecanoate (n-C18:0) => AMP + Octadecanoyl-ACP (n-C18:0ACP) + Diphosphate  (cytosol)

4. acyl-[acyl-carrier-protein] synthetase  (n-C12:0), EC 6.2.1.
   acyl carrier protein + ATP + laurate => AMP + Dodecanoyl-ACP (n-C12:0ACP) + Diphosphate  (cytosol)

5. 3-oxoacyl-[acyl-carrier-protein] synthase (n-C14:0), EC 2.3.1.86
   Dodecanoyl-ACP (n-C12:0ACP) + H+ + Malonyl-[acyl-carrier protein] => 3-Oxotetradecanoyl-[acyl-carrier protein] + acyl carrier protein + CO2  (cytosol)
   Genes: g.26457.CDS.215 and g.26457.CDS.776

6. 3-oxoacyl-[acyl-carrier-protein] reductase (n-C14:0), EC 1.1.1.100, 2.3.1.-, 2.3.1.85
   3-Oxotetradecanoyl-[acyl-carrier protein] + H+ + NADPH <=> (R)-3-Hydroxytetradecanoyl-[acyl-carrier protein] + NADP+  (cytosol)
   Genes: g.26457.CDS.324

7. 12-methyl-tridecanoyl-ACPmalonyl-[acyl-carrier-protein] C-acyltransferase (decarboxylating)
   12-methyl-tridecanoyl-ACP + H+ + Malonyl-[acyl-carrier protein] => 14-methyl-3-oxo-pentadecanoyl-ACP + acyl carrier protein + CO2  (cytosol)
   Genes: g.26457.CDS.776 and g.26457.CDS.215

8. 14-methyl-3-oxo-pentadecanoyl-ACPNADP+ oxidoreductase
   14-methyl-3-oxo-pentadecanoyl-ACP + H+ + NADPH <=> 14-methyl-3-hydroxy-pentadecanoyl-ACP + NADP+  (cytosol)
   Genes: g.26457.CDS.324

9. 2-methylpropionyl-ACPmalonyl-[acyl-carrier-protein] C-acyltransferase (decarboxylating)
   2-methylpropionyl-ACP,isobutyryl-ACP + H+ + Malonyl-[acyl-carrier protein] => 4-methyl-3-oxo-pentanoyl-ACP + acyl carrier protein + CO2  (cytosol)
   Genes: g.26457.CDS.215 and g.26457.CDS.776

10. 4-methyl-3-oxo-pentanoyl-ACPNADP+ oxidoreductase
   4-methyl-3-oxo-pentanoyl-ACP + H+ + NADPH <=> 4-methyl-3-hydroxy-pentanoyl-ACP + NADP+  (cytosol)
   Genes: g.26457.CDS.324

11. 3-methylbutanoyl-ACPmalonyl-[acyl-carrier-protein] C-acyltransferase (decarboxylating)
   3-methylbutanoyl-ACP,isovaleryl-ACP + H+ + Malonyl-[acyl-carrier protein] => 5-methyl-3-oxo-hexanoyl-ACP + acyl carrier protein + CO2  (cytosol)
   Genes: g.26457.CDS.215 and g.26457.CDS.776

12. 5-methyl-3-oxo-hexanoyl-ACPNADP+ oxidoreductase
   5-methyl-3-oxo-hexanoyl-ACP + H+ + NADPH <=> 5-methyl-3-hydroxy-hexanoyl-ACP + NADP+  (cytosol)
   Genes: g.26457.CDS.324

13. 5-methyl-3-hydroxy-hexanoyl-ACP hydro-lyase
   5-methyl-3-hydroxy-hexanoyl-ACP => 5-methyl-trans-hex-2-enoyl-ACP + H2O  (cytosol)
   Genes: unknown gene

14. 5-methyl-trans-hex-2-enoyl-ACPNAD+ oxidoreductase (A-specific)
   5-methyl-trans-hex-2-enoyl-ACP + H+ + NADH => 5-methyl-hexanoyl-ACP + NAD+  (cytosol)
   Genes: unknown gene

15. 5-methyl-hexanoyl-ACPmalonyl-[acyl-carrier-protein] C-acyltransferase (decarboxylating)
   5-methyl-hexanoyl-ACP + H+ + Malonyl-[acyl-carrier protein] => 7-methyl-3-oxo-octanoyl-ACP + acyl carrier protein + CO2  (cytosol)
   Genes: g.26457.CDS.215 and g.26457.CDS.776

16. 7-methyl-3-oxo-octanoyl-ACPNADP+ oxidoreductase
   7-methyl-3-oxo-octanoyl-ACP + H+ + NADPH <=> 7-methyl-3-hydroxy-octanoyl-ACP + NADP+  (cytosol)
   Genes: g.26457.CDS.324

17. 7-methyl-3-hydroxy-octanoyl-ACP hydro-lyase
   7-methyl-3-hydroxy-octanoyl-ACP => 7-methyl-trans-oct-2-enoyl-ACP + H2O  (cytosol)
   Genes: unknown gene

18. 7-methyl-trans-oct-2-enoyl-ACPNAD+ oxidoreductase (A-specific)
   7-methyl-trans-oct-2-enoyl-ACP + H+ + NADH => 7-methyl-octanoyl-ACP + NAD+  (cytosol)
   Genes: unknown gene

19. 7-methyl-octanoyl-ACPmalonyl-[acyl-carrier-protein] C-acyltransferase (decarboxylating)
   7-methyl-octanoyl-ACP + H+ + Malonyl-[acyl-carrier protein] => 9-methyl-3-oxo-decanoyl-ACP + acyl carrier protein + CO2  (cytosol)
   Genes: g.26457.CDS.215 and g.26457.CDS.776

20. 9-methyl-3-oxo-decanoyl-ACPNADP+ oxidoreductase
   9-methyl-3-oxo-decanoyl-ACP + H+ + NADPH <=> 9-methyl-3-hydroxy-decanoyl-ACP + NADP+  (cytosol)
   Genes: g.26457.CDS.324

21. 9-methyl-3-hydroxy-decanoyl-ACP hydro-lyase
   9-methyl-3-hydroxy-decanoyl-ACP => 9-methyl-trans-dec-2-enoyl-ACP + H2O  (cytosol)
   Genes: unknown gene

22. 9-methyl-trans-dec-2-enoyl-ACPNAD+ oxidoreductase (A-specific)
   9-methyl-trans-dec-2-enoyl-ACP + H+ + NADH => 9-methyl-decanoyl-ACP + NAD+  (cytosol)
   Genes: unknown gene

23. 9-methyl-decanoyl-ACPmalonyl-[acyl-carrier-protein] C-acyltransferase (decarboxylating)
   9-methyl-decanoyl-ACP + H+ + Malonyl-[acyl-carrier protein] => 11-methyl-3-oxo-dodecanoyl-ACP + acyl carrier protein + CO2  (cytosol)
   Genes: g.26457.CDS.215 and g.26457.CDS.776

24. 11-methyl-3-oxo-dodecanoyl-ACPNADP+ oxidoreductase
   11-methyl-3-oxo-dodecanoyl-ACP + H+ + NADPH <=> 11-methyl-3-hydroxy-dodecanoyl-ACP + NADP+  (cytosol)
   Genes: g.26457.CDS.324

25. 11-methyl-3-hydroxy-dodecanoyl-ACP hydro-lyase
   11-methyl-3-hydroxy-dodecanoyl-ACP => 11-methyl-trans-dodec-2-enoyl-ACP + H2O  (cytosol)
   Genes: unknown gene

26. 11-methyl-trans-dodec-2-enoyl-ACPNAD+ oxidoreductase (A-specific)
   11-methyl-trans-dodec-2-enoyl-ACP + H+ + NADH => 11-methyl-dodecanoyl-ACP + NAD+  (cytosol)
   Genes: unknown gene

27. 11-methyl-dodecanoyl-ACPmalonyl-[acyl-carrier-protein] C-acyltransferase (decarboxylating)
   11-methyl-dodecanoyl-ACP + H+ + Malonyl-[acyl-carrier protein] => 13-methyl-3-oxo-tetra-decanoyl-ACP + acyl carrier protein + CO2  (cytosol)
   Genes: g.26457.CDS.215 and g.26457.CDS.776

28. 13-methyl-3-oxo-tetra-decanoyl-ACPNADP+ oxidoreductase
   13-methyl-3-oxo-tetra-decanoyl-ACP + H+ + NADPH <=> 13-methyl-3-hydroxy-tetra-decanoyl-ACP + NADP+  (cytosol)
   Genes: g.26457.CDS.324

29. 13-methyl-3-hydroxy-tetra-decanoyl-ACP hydro-lyase
   13-methyl-3-hydroxy-tetra-decanoyl-ACP => 13-methyl-trans-tetra-dec-2-enoyl-ACP + H2O  (cytosol)
   Genes: unknown gene

30. 13-methyl-trans-tetra-dec-2-enoyl-ACPNAD+ oxidoreductase (A-specific)
   13-methyl-trans-tetra-dec-2-enoyl-ACP + H+ + NADH => 13-methyl-tetra-decanoyl-ACP + NAD+  (cytosol)
   Genes: unknown gene

31. 13-methyl-tetra-decanoyl-ACPmalonyl-[acyl-carrier-protein] C-acyltransferase (decarboxylating)
   13-methyl-tetra-decanoyl-ACP + H+ + Malonyl-[acyl-carrier protein] => 15-methyl-3-oxo-hexa-decanoyl-ACP + acyl carrier protein + CO2  (cytosol)
   Genes: g.26457.CDS.776 and g.26457.CDS.215

32. 15-methyl-3-oxo-hexa-decanoyl-ACPNADP+ oxidoreductase
   15-methyl-3-oxo-hexa-decanoyl-ACP + H+ + NADPH <=> 15-methyl-3-hydroxy-hexa-decanoyl-ACP + NADP+  (cytosol)
   Genes: g.26457.CDS.324

33. 15-methyl-3-hydroxy-hexa-decanoyl-ACP hydro-lyase
   15-methyl-3-hydroxy-hexa-decanoyl-ACP => 15-methyl-trans-hexa-dec-2-enoyl-ACP + H2O  (cytosol)
   Genes: unknown gene

34. 15-methyl-trans-hexa-dec-2-enoyl-ACPNAD+ oxidoreductase (A-specific)
   15-methyl-trans-hexa-dec-2-enoyl-ACP + H+ + NADH => 15-methyl-hexa-decanoyl-ACP + NAD+  (cytosol)
   Genes: unknown gene

35. 4-methyl-3-oxo-hexanoyl-ACPmalonyl-[acyl-carrier-protein] C-acyltransferase (decarboxylating)
   2-methylbutanoyl-ACP,2-methylbutyryl-ACP + H+ + Malonyl-[acyl-carrier protein] => 4-methyl-3-oxo-hexanoyl-ACP + acyl carrier protein + CO2  (cytosol)
   Genes: g.26457.CDS.776 and g.26457.CDS.215

36. 4-methyl-3-oxo-hexanoyl-ACPNADP+ oxidoreductase
   4-methyl-3-oxo-hexanoyl-ACP + H+ + NADPH <=> 4-methyl-3-hydroxy-hexanoyl-ACP + NADP+  (cytosol)
   Genes: g.26457.CDS.324

37. 4-methyl-3-hydroxy-hexanoyl-ACP hydro-lyase
   4-methyl-3-hydroxy-hexanoyl-ACP => 4-methyl-trans-hex-2-enoyl-ACP + H2O  (cytosol)
   Genes: unknown gene

38. 4-methyl-trans-hex-2-enoyl-ACPNAD+ oxidoreductase (A-specific)
   4-methyl-trans-hex-2-enoyl-ACP + H+ + NADH => 4-methyl-hexanoyl-ACP + NAD+  (cytosol)
   Genes: unknown gene

39. 4-methyl-hexanoyl-ACPmalonyl-[acyl-carrier-protein] C-acyltransferase (decarboxylating)
   4-methyl-hexanoyl-ACP + H+ + Malonyl-[acyl-carrier protein] => 6-methyl-3-oxo-octanoyl-ACP + acyl carrier protein + CO2  (cytosol)
   Genes: g.26457.CDS.776 and g.26457.CDS.215

40. 6-methyl-3-oxo-octanoyl-ACPNADP+ oxidoreductase
   6-methyl-3-oxo-octanoyl-ACP + H+ + NADPH <=> 6-methyl-3-hydroxy-octanoyl-ACP + NADP+  (cytosol)
   Genes: g.26457.CDS.324

41. 6-methyl-3-hydroxy-octanoyl-ACP hydro-lyase
   6-methyl-3-hydroxy-octanoyl-ACP => 6-methyl-trans-oct-2-enoyl-ACP + H2O  (cytosol)
   Genes: unknown gene

42. 6-methyl-trans-oct-2-enoyl-ACPNAD+ oxidoreductase (A-specific)
   6-methyl-trans-oct-2-enoyl-ACP + H+ + NADH => 6-methyl-octanoyl-ACP + NAD+  (cytosol)
   Genes: unknown gene

43. 6-methyl-octanoyl-ACPmalonyl-[acyl-carrier-protein] C-acyltransferase (decarboxylating)
   6-methyl-octanoyl-ACP + H+ + Malonyl-[acyl-carrier protein] => 8-methyl-3-oxo-decanoyl-ACP + acyl carrier protein + CO2  (cytosol)
   Genes: g.26457.CDS.776 and g.26457.CDS.215

44. 8-methyl-3-oxo-decanoyl-ACPNADP+ oxidoreductase
   8-methyl-3-oxo-decanoyl-ACP + H+ + NADPH <=> 8-methyl-3-hydroxy-decanoyl-ACP + NADP+  (cytosol)
   Genes: g.26457.CDS.324

45. 8-methyl-3-hydroxy-decanoyl-ACP hydro-lyase
   8-methyl-3-hydroxy-decanoyl-ACP => 8-methyl-trans-dec-2-enoyl-ACP + H2O  (cytosol)
   Genes: unknown gene

46. 8-methyl-trans-dec-2-enoyl-ACPNAD+ oxidoreductase (A-specific)
   8-methyl-trans-dec-2-enoyl-ACP + H+ + NADH => 8-methyl-decanoyl-ACP + NAD+  (cytosol)
   Genes: unknown gene

47. 8-methyl-decanoyl-ACPmalonyl-[acyl-carrier-protein] C-acyltransferase (decarboxylating)
   8-methyl-decanoyl-ACP + H+ + Malonyl-[acyl-carrier protein] => 10-methyl-3-oxo-dodecanoyl-ACP + acyl carrier protein + CO2  (cytosol)
   Genes: g.26457.CDS.776 and g.26457.CDS.215

48. 10-methyl-3-oxo-dodecanoyl-ACPNADP+ oxidoreductase
   10-methyl-3-oxo-dodecanoyl-ACP + H+ + NADPH <=> 10-methyl-3-hydroxy-dodecanoyl-ACP + NADP+  (cytosol)
   Genes: g.26457.CDS.324

49. 10-methyl-3-hydroxy-dodecanoyl-ACP hydro-lyase
   10-methyl-3-hydroxy-dodecanoyl-ACP => 10-methyl-trans-dodec-2-enoyl-ACP + H2O  (cytosol)
   Genes: unknown gene

50. 10-methyl-trans-dodec-2-enoyl-ACPNAD+ oxidoreductase (A-specific)
   10-methyl-trans-dodec-2-enoyl-ACP + H+ + NADH => 10-methyl-dodecanoyl-ACP + NAD+  (cytosol)
   Genes: unknown gene

51. 10-methyl-dodecanoyl-ACPmalonyl-[acyl-carrier-protein] C-acyltransferase (decarboxylating)
   10-methyl-dodecanoyl-ACP + H+ + Malonyl-[acyl-carrier protein] => 12-methyl-3-oxo-tetra-decanoyl-ACP + acyl carrier protein + CO2  (cytosol)
   Genes: g.26457.CDS.215 and g.26457.CDS.776

52. 12-methyl-3-oxo-tetra-decanoyl-ACPNADP+ oxidoreductase
   12-methyl-3-oxo-tetra-decanoyl-ACP + H+ + NADPH <=> 12-methyl-3-hydroxy-tetra-decanoyl-ACP + NADP+  (cytosol)
   Genes: g.26457.CDS.324

53. 12-methyl-3-hydroxy-tetra-decanoyl-ACP hydro-lyase
   12-methyl-3-hydroxy-tetra-decanoyl-ACP => 12-methyl-trans-tetra-dec-2-enoyl-ACP + H2O  (cytosol)
   Genes: unknown gene

54. 12-methyl-trans-tetra-dec-2-enoyl-ACPNAD+ oxidoreductase (A-specific)
   12-methyl-trans-tetra-dec-2-enoyl-ACP + H+ + NADH => 12-methyl-tetra-decanoyl-ACP + NAD+  (cytosol)
   Genes: unknown gene

55. 12-methyl-tetra-decanoyl-ACPmalonyl-[acyl-carrier-protein] C-acyltransferase (decarboxylating)
   12-methyl-tetra-decanoyl-ACP + H+ + Malonyl-[acyl-carrier protein] => 14-methyl-3-oxo-hexa-decanoyl-ACP + acyl carrier protein + CO2  (cytosol)
   Genes: g.26457.CDS.776 and g.26457.CDS.215

56. 14-methyl-3-oxo-hexa-decanoyl-ACPNADP+ oxidoreductase
   14-methyl-3-oxo-hexa-decanoyl-ACP + H+ + NADPH <=> 14-methyl-3-hydroxy-hexa-decanoyl-ACP + NADP+  (cytosol)
   Genes: g.26457.CDS.324

57. 14-methyl-3-hydroxy-hexa-decanoyl-ACP hydro-lyase
   14-methyl-3-hydroxy-hexa-decanoyl-ACP => 14-methyl-trans-hexa-dec-2-enoyl-ACP + H2O  (cytosol)
   Genes: unknown gene

58. 14-methyl-trans-hexa-dec-2-enoyl-ACPNAD+ oxidoreductase (A-specific)
   14-methyl-trans-hexa-dec-2-enoyl-ACP + H+ + NADH => 14-methyl-hexa-decanoyl-ACP + NAD+  (cytosol)
   Genes: unknown gene

59. 4-methyl-pentanoyl-ACPmalonyl-[acyl-carrier-protein] C-acyltransferase (decarboxylating)
   4-methyl-pentanoyl-ACP + H+ + Malonyl-[acyl-carrier protein] => 6-methyl-3-oxo-heptanoyl-ACP + acyl carrier protein + CO2  (cytosol)
   Genes: g.26457.CDS.776 and g.26457.CDS.215

60. 6-methyl-3-oxo-heptanoyl-ACPNADP+ oxidoreductase
   6-methyl-3-oxo-heptanoyl-ACP + H+ + NADPH <=> 6-methyl-3-hydroxy-heptanoyl-ACP + NADP+  (cytosol)
   Genes: g.26457.CDS.324

61. 6-methyl-heptanoyl-ACPmalonyl-[acyl-carrier-protein] C-acyltransferase (decarboxylating)
   6-methyl-heptanoyl-ACP + H+ + Malonyl-[acyl-carrier protein] => 8-methyl-3-oxo-nonanoyl-ACP + acyl carrier protein + CO2  (cytosol)
   Genes: g.26457.CDS.215 and g.26457.CDS.776

62. 8-methyl-3-oxo-nonanoyl-ACPNADP+ oxidoreductase
   8-methyl-3-oxo-nonanoyl-ACP + H+ + NADPH <=> 8-methyl-3-hydroxy-nonanoyl-ACP + NADP+  (cytosol)
   Genes: g.26457.CDS.324

63. 8-methyl-nonanoyl-ACPmalonyl-[acyl-carrier-protein] C-acyltransferase (decarboxylating)
   8-methyl-nonanoyl-ACP + H+ + Malonyl-[acyl-carrier protein] => 10-methyl-3-oxo-undecanoyl-ACP + acyl carrier protein + CO2  (cytosol)
   Genes: g.26457.CDS.215 and g.26457.CDS.776

64. 10-methyl-3-oxo-undecanoyl-ACPNADP+ oxidoreductase
   10-methyl-3-oxo-undecanoyl-ACP + H+ + NADPH <=> 10-methyl-3-hydroxy-undecanoyl-ACP + NADP+  (cytosol)
   Genes: g.26457.CDS.324

65. enoyl-[acyl-carrier-protein] reductase (NADH) (n-C10:0), EC 2.3.1.-
   H+ + NADH + trans-Dec-2-enoyl-[acyl-carrier protein] => Decanoyl-ACP (n-C10:0ACP) + NAD+  (cytosol)

66. 3-oxoacyl-[acyl-carrier-protein] synthase (n-C12:0), EC 2.3.1.86
   Decanoyl-ACP (n-C10:0ACP) + H+ + Malonyl-[acyl-carrier protein] => 3-Oxododecanoyl-[acyl-carrier protein] + acyl carrier protein + CO2  (cytosol)
   Genes: g.26457.CDS.776 and g.26457.CDS.215

67. 3-oxoacyl-[acyl-carrier-protein] reductase (n-C12:0), EC 1.1.1.100, 2.3.1.-, 2.3.1.85
   3-Oxododecanoyl-[acyl-carrier protein] + H+ + NADPH <=> (R)-3-Hydroxydodecanoyl-[acyl-carrier protein] + NADP+  (cytosol)
   Genes: g.26457.CDS.324

68. enoyl-[acyl-carrier-protein] reductase (NADH) (n-C12:0), EC 2.3.1.-
   H+ + NADH + trans-Dodec-2-enoyl-[acyl-carrier protein] => Dodecanoyl-ACP (n-C12:0ACP) + NAD+  (cytosol)

69. enoyl-[acyl-carrier-protein] reductase (NADH) (n-C12:1), EC 1.3.1.9
   H+ + NADH + trans-3-cis-5-dodecenoyl-[acyl-carrier protein] => cis-dodec-5-enoyl-[acyl-carrier protein] (n-C12:1) + NAD+  (cytosol)

70. enoyl-[acyl-carrier-protein] reductase (NADH) (n-C14:0), EC 2.3.1.-
   H+ + NADH + trans-Tetradec-2-enoyl-[acyl-carrier protein] => Myristoyl-ACP (n-C14:0ACP) + NAD+  (cytosol)

71. 3-oxoacyl-[acyl-carrier-protein] synthase (n-C16:0), EC 2.3.1.86
   H+ + Malonyl-[acyl-carrier protein] + Myristoyl-ACP (n-C14:0ACP) => 3-Oxohexadecanoyl-[acyl-carrier protein] + acyl carrier protein + CO2  (cytosol)
   Genes: g.26457.CDS.215 and g.26457.CDS.776

72. 3-oxoacyl-[acyl-carrier-protein] reductase (n-C16:0), EC 1.1.1.100, 2.3.1.-, 2.3.1.85
   3-Oxohexadecanoyl-[acyl-carrier protein] + H+ + NADPH <=> R-3-hydroxypalmitoyl-[acyl-carrier protein] + NADP+  (cytosol)
   Genes: g.26457.CDS.324

73. 3-hydroxy-palmetoyl-ACP synthesis
   2 H+ + Malonyl-[acyl-carrier protein] + Myristoyl-ACP (n-C14:0ACP) + NADPH => R-3-hydroxypalmitoyl-[acyl-carrier protein] + acyl carrier protein + CO2 + NADP+  (cytosol)

74. enoyl-[acyl-carrier-protein] reductase (NADH) (n-C14:1), EC 1.3.1.9
   H+ + NADH + trans-3-cis-7-myristoleoyl-[acyl-carrier protein] => NAD+ + cis-tetradec-7-enoyl-[acyl-carrier protein] (n-C14:1)  (cytosol)

75. enoyl-[acyl-carrier-protein] reductase (NADH) (n-C16:0), EC 1.3.1.9
   H+ + NADH + trans-Hexadec-2-enoyl-[acyl-carrier protein] => NAD+ + Palmitoyl-ACP (n-C16:0ACP)  (cytosol)

76. 3-oxoacyl-[acyl-carrier-protein] synthase (n-C18:0), EC 2.3.1.41
   H+ + Malonyl-[acyl-carrier protein] + Palmitoyl-ACP (n-C16:0ACP) => 3-Oxooctadecanoyl-[acyl-carrier protein] + acyl carrier protein + CO2  (cytosol)
   Genes: g.26457.CDS.215 and g.26457.CDS.776

77. 3-oxoacyl-[acyl-carrier-protein] reductase (n-C18:0), EC 1.1.1.100
   3-Oxooctadecanoyl-[acyl-carrier protein] + H+ + NADPH <=> (R)-3-Hydroxyoctadecanoyl-[acyl-carrier protein] + NADP+  (cytosol)
   Genes: g.26457.CDS.324

78. enoyl-[acyl-carrier-protein] reductase (NADH) (n-C16:1), EC 1.3.1.9
   H+ + NADH + trans-3-cis-9-palmitoleoyl-[acyl-carrier protein] => cis-hexadec-9-enoyl-[acyl-carrier protein] (n-C16:1) + NAD+  (cytosol)

79. enoyl-[acyl-carrier-protein] reductase (NADH) (n-C18:0), EC 1.3.1.9
   H+ + NADH + trans-octadec-2-enoyl-[acyl-carrier protein] => NAD+ + Octadecanoyl-ACP (n-C18:0ACP)  (cytosol)

80. enoyl-[acyl-carrier-protein] reductase (NADH) (n-C18:1), EC 1.3.1.9
   H+ + NADH + trans-3-cis-11-vacceoyl-[acyl-carrier protein] => NAD+ + cis-octadec-11-enoyl-[acyl-carrier protein] (n-C18:1)  (cytosol)

81. enoyl-[acyl-carrier-protein] reductase (NADH) (n-C4:0), EC 2.3.1.-
   But-2-enoyl-[acyl-carrier protein] + H+ + NADH => Butyryl-ACP (n-C4:0ACP) + NAD+  (cytosol)

82. 3-oxoacyl-[acyl-carrier-protein] synthase (n-C6:0), EC 2.3.1.86
   Butyryl-ACP (n-C4:0ACP) + H+ + Malonyl-[acyl-carrier protein] => 3-Oxohexanoyl-[acyl-carrier protein] + acyl carrier protein + CO2  (cytosol)
   Genes: g.26457.CDS.215 and g.26457.CDS.776

83. 3-oxoacyl-[acyl-carrier-protein] reductase (n-C6:0), EC 1.1.1.100, 2.3.1.-, 2.3.1.85
   3-Oxohexanoyl-[acyl-carrier protein] + H+ + NADPH <=> (R)-3-Hydroxyhexanoyl-[acyl-carrier protein] + NADP+  (cytosol)
   Genes: g.26457.CDS.324

84. enoyl-[acyl-carrier-protein] reductase (NADH) (n-C6:0), EC 2.3.1.-
   H+ + NADH + trans-Hex-2-enoyl-[acyl-carrier protein] => Hexanoyl-ACP (n-C6:0ACP) + NAD+  (cytosol)

85. 3-oxoacyl-[acyl-carrier-protein] synthase (n-C8:0), EC 2.3.1.86
   H+ + Hexanoyl-ACP (n-C6:0ACP) + Malonyl-[acyl-carrier protein] => 3-Oxooctanoyl-[acyl-carrier protein] + acyl carrier protein + CO2  (cytosol)
   Genes: g.26457.CDS.776 and g.26457.CDS.215

86. 3-oxoacyl-[acyl-carrier-protein] reductase (n-C8:0), EC 1.1.1.100, 2.3.1.-, 2.3.1.85
   3-Oxooctanoyl-[acyl-carrier protein] + H+ + NADPH <=> (R)-3-Hydroxyoctanoyl-[acyl-carrier protein] + NADP+  (cytosol)
   Genes: g.26457.CDS.324

87. enoyl-[acyl-carrier-protein] reductase (NADH) (n-C8:0), EC 2.3.1.-
   H+ + NADH + trans-Oct-2-enoyl-[acyl-carrier protein] => NAD+ + Octanoyl-ACP (n-C8:0ACP)  (cytosol)

88. 3-oxoacyl-[acyl-carrier-protein] synthase (n-C10:0), EC 2.3.1.86
   H+ + Malonyl-[acyl-carrier protein] + Octanoyl-ACP (n-C8:0ACP) => 3-Oxodecanoyl-[acyl-carrier protein] + acyl carrier protein + CO2  (cytosol)
   Genes: g.26457.CDS.215 and g.26457.CDS.776

89. 3-oxoacyl-[acyl-carrier-protein] reductase (n-C10:0), EC 1.1.1.100, 2.3.1.-, 2.3.1.85
   3-Oxodecanoyl-[acyl-carrier protein] + H+ + NADPH <=> (R)-3-Hydroxydecanoyl-[acyl-carrier protein] + NADP+  (cytosol)
   Genes: g.26457.CDS.324

90. beta-ketoacyl-ACP synthase, EC 2.3.1.-, 2.3.1.179, 2.3.1.180
   Acetyl-ACP + H+ + Malonyl-[acyl-carrier protein] => acyl carrier protein + Acetoacetyl-ACP + CO2  (cytosol)
   Genes: g.26457.CDS.776 and g.26457.CDS.215

91. 3-oxoacyl-[acyl-carrier-protein] reductase (n-C4:0), EC 1.1.1.100
   Acetoacetyl-ACP + H+ + NADPH <=> (3R)-3-Hydroxyacyl-[acyl-carrier protein] + NADP+  (cytosol)
   Genes: g.26457.CDS.324

92. Fatty acid biosynthesis (n-C18:0)
   Acetoacetyl-ACP + 23 H+ + 7 Malonyl-[acyl-carrier protein] + 16 NADPH => 7 acyl carrier protein + 7 CO2 + 8 H2O + 16 NADP+ + Octadecanoyl-ACP (n-C18:0ACP)  (cytosol)
   Genes: unknown gene

Subsystem: Fatty acid synthesis